Generated from BioCyc Pathway/Genome Database (bernardnguyen/RetSynth): carotenoid cleavage
Organism: an organism or community that the file does not name
11 reactions and 5 genes.

reaction | equation | compartment | EC | gene rule | PMID
RXN-7884 | lutein + 2 oxygen -> 3-hydroxy-beta-ionone + 3-hydroxy-9-apo-delta-caroten-9-one + 4,9-dimethyldodeca-2,4,6,8,10-pentaene-1,12-dial | CCO-CYTOSOL | 1.13.11.- | AT3G63520 | -
RXN-12394 | all-trans-lycopene + 2 oxygen -> 4,9-dimethyldodeca-2,4,6,8,10-pentaene-1,12-dial + 2 pseudoionone | CCO-CYTOSOL | - | G-14462 | -
RXN-7883 | all-trans-beta-carotene + 2 oxygen -> 2 beta-ionone + 4,9-dimethyldodeca-2,4,6,8,10-pentaene-1,12-dial | CCO-CYTOSOL | 1.13.11.- | AT3G63520 | -
RXN-7886 | violaxanthin + 2 oxygen -> 2 5,6-epoxy-3-hydroxy-9-apo-beta-caroten-9-one + 4,9-dimethyldodeca-2,4,6,8,10-pentaene-1,12-dial | CCO-CYTOSOL | 1.13.11.- | AT3G63520 | -
RXN-12396 | all-trans-lycopene + 2 oxygen -> pseudoionone + 4,8,13-trimethylhexadeca-heptaenedial + sulcatone | CCO-CYTOSOL | - | G-14462 | -
RXN-7885 | zeaxanthin + 2 oxygen -> 2 3-hydroxy-beta-ionone + 4,9-dimethyldodeca-2,4,6,8,10-pentaene-1,12-dial | CCO-CYTOSOL | 1.14.99.- | (G-14462) or (AT3G63520) | -
RXN-12395 | all-trans-lycopene + 2 oxygen -> 4,9,13-trimethyltetradeca-2,4,6,8,10,12-hexaene-1,14-dial + pseudoionone + geranial | CCO-CYTOSOL | - | G-14462 | -
RXN-10741: all-trans-beta-carotene-9',10'-cleaving dioxygenase | all-trans-beta-carotene + oxygen -> all-trans-10'-apo-beta-carotenal + beta-ionone | CCO-CYTOSOL | 1.13.11.71 | (G66-33846) or (AT3G63520) | -
RXN-14334: all-trans-10'-apo-beta-carotenal dioxygenase | all-trans-10'-apo-beta-carotenal + oxygen -> beta-ionone + 4,9-dimethyldodeca-2,4,6,8,10-pentaene-1,12-dial | CCO-CYTOSOL | 1.13.11.- | AT3G63520 | -
RXN-12393 | all-trans-10'-apo-beta-carotenal + oxygen -> 13-apo-beta-carotenone + (2E,4E,6E)-4-methylocta-2,4,6-trienedial | CCO-CYTOSOL | 1.13.11.70 | AT4G32810 | -
RXN-8469: CsZCD | zeaxanthin + 2 oxygen -> crocetin dialdehyde + 2 (3S)-3-hydroxycyclocitral | CCO-CYTOSOL | 1.14.99.42 | G-43705 | -

Genes: AT3G63520, G-14462, AT4G32810, G66-33846, G-43705